Penicillin and cephalosporin biosynthesis - Bacillus sp. BH072
KEGG pathway bacb00311
Organism: Bacillus sp. BH072 (Prokaryotes > Bacteria > Bacilli > Bacillus)
Derived from the reference map by orthology, which does not show that the pathway is active here.
Class: Metabolism > Biosynthesis of other secondary metabolites

Penicillins (Penams) and cephalosporins (cephems) are beta-lactam antibiotics containing 6-aminopenicillanate (6-APA) and 7-aminocephalosporanate (7-ACA) nuclei, respectively. 6-APA and 7-ACA are key intermediates for a variety of semisynthetic penicillin and cephalosporin derivatives. Penicillins are produced only by fungi, while cephalosporins (including cephamycins) are produced by fungi and bacteria. Both antibiotics are synthesized from L-2-aminoadipate, L-cysteine and L-valine through a common pathway. It starts with the condensation of these three amino acids by the non-ribosomal peptide synthetase to form the tripeptide delta-(L-2-aminoadipyl)-L-cysteinyl-D-valine (ACV). The linear ACV tripeptide is then converted to bicyclic isopenicillin N by isopenicillin N synthase, in which the beta-lactam ring is formed. Isopenicillin N is the branch point of penicillin and cephalosporin pathways.

## Reactions
  Cephalosporin C => Deacetylcephalosporin C. Cephalosporin C + H2O <=> Deacetylcephalosporin C + Acetate (R03062, EC 3.1.1.41). Catalysed by cephalosporin-C deacetylase: OY17_04375.
  Penicillin => 6-Aminopenicillanate. Penicillin + H2O <=> Carboxylate + 6-Aminopenicillanate (R02170, EC 3.5.1.11). Catalysed by penicillin V amidase: OY17_01635.
  Penicillin => Penicilloic acid. Penicillin + H2O <=> Penicilloic acid (R06363, EC 3.5.2.6). Catalysed by beta-lactamase class A: OY17_09145.
